Styrene degradation - Cupriavidus sp. KK10
KEGG pathway cuk00643
Organism: Cupriavidus sp. KK10 (Prokaryotes > Bacteria > Betaproteobacteria > Cupriavidus)
The steps and any description are KEGG's general ones. This genome's genes are matched to them by orthology.
Class: Metabolism > Xenobiotics biodegradation and metabolism

Reactions
Homogentisate => 4-Maleylacetoacetate. Homogentisate + Oxygen <=> 4-Maleylacetoacetate (R02519, EC 1.13.11.5). Catalysed by homogentisate 1,2-dioxygenase: hmgA (KB879_13490).
4-Maleylacetoacetate <=> 4-Fumarylacetoacetate (R03181, EC 5.2.1.2). Catalysed by maleylacetoacetate isomerase: maiA (KB879_09135), maiA (KB879_02185).
4-Fumarylacetoacetate => Fumarate + Acetoacetate. Acetoacetate + Fumarate <=> 4-Fumarylacetoacetate + H2O (R01364, EC 3.7.1.2). Catalysed by fumarylacetoacetase: fahA (KB879_13485), fahA (KB879_34640); fumarylacetoacetate (FAA) hydrolase: KB879_00600.
Acrylic acid => Propenoyl-CoA. Acetyl-CoA + Acrylic acid <=> Acetate + Propenoyl-CoA (R05509, EC 2.8.3.12). Catalysed by glutaconate CoA-transferase, subunit B: KB879_20725.
Lactoyl-CoA => (S)-Lactate. Lactoyl-CoA + Acetate <=> (S)-Lactate + Acetyl-CoA (R05508, EC 2.8.3.1). Catalysed by propionate CoA-transferase: KB879_25520, KB879_34195.
Acrylamide => Acrylic acid. Acrylic acid + Ammonia <=> Acrylamide + H2O (R05551, EC 3.5.1.4). Catalysed by amidase: KB879_19600, KB879_07605, KB879_08490, KB879_10625, KB879_11435, KB879_14410, KB879_16745, KB879_29240, KB879_32215, KB879_34100, KB879_34305.
3-Vinylcatechol => 2-Hydroxy-6-oxoocta-2,4,7-trienoate. 3-Vinylcatechol + Oxygen <=> 2-Hydroxy-6-oxoocta-2,4,7-trienoate (R05404, EC 1.13.11.2). Catalysed by catechol 2,3-dioxygenase: KB879_20180.
Phenylacetaldehyde => Phenylacetic acid. Phenylacetaldehyde + NAD+ + H2O <=> Phenylacetic acid + NADH + H+ (R02536, EC 1.2.1.39). Catalysed by phenylacetaldehyde dehydrogenase: KB879_14745.
2-Phenylacetamide => Phenylacetic acid. 2-Phenylacetamide + H2O <=> Phenylacetic acid + Ammonia (R02540, EC 3.5.1.4). Catalysed by amidase: KB879_19600, KB879_07605, KB879_08490, KB879_10625, KB879_11435, KB879_14410, KB879_16745, KB879_29240, KB879_32215, KB879_34100, KB879_34305.
Phenylacetonitrile => Phenylacetic acid. Phenylacetonitrile + 2 H2O <=> Phenylacetic acid + Ammonia (R07855, EC 3.5.5.1). Catalysed by nitrilase: KB879_22035, KB879_15790, KB879_33405.
